Model Exported from COBRA Toolbox (emilpaulitz/PCM): MetaCyc:L-valine degradation I
Organism: an organism or community that the file does not name
5 reactions and 25 genes.

- alpha-Ketoglutarate, 2-Oxoglutarate + L-Valine <-> Glutamate + 3-Methyl-2-oxobutanoate in the chloroplast. L-Valine:2-oxoglutarate aminotransferase (EC 2.6.1.42), no gene assigned.
- NAD+ + CoA + 3-Methyl-2-oxobutanoate -> NADH + CO2, carbon dioxide + 2-Methylpropanoyl-CoA in the chloroplast. 3-methyl-2-oxobutanoate:NAD+ oxidoreductase (CoA-mehtylpropanoylating) (EC 1.2.1.25), encoded by lcl_NC_050105.1_prot_NP_001130417.1_535. Evidence and GPR from Uniprot or BRENDA
- H2O, water + 2-Methylprop-2-enoyl-CoA <-> (S)-3-Hydroxyisobutyryl-CoA in the chloroplast. (S)-3-hydroxyisobutyryl-CoA hydro-lyase (EC 4.2.1.17), encoded by Naga_100220g12 or Naga_100034g21 or Naga_100466g3 or Naga_100113g7 or Naga_100196g7 or Naga_100268g10 or Naga_100001g38 or Naga_100006g36 or Naga_100006g32. Evidence and GPR from Uniprot or BRENDA
- H2O, water + (S)-3-Hydroxyisobutyryl-CoA -> CoA + 4 H+, proton + (S)-3-Hydroxyisobutyrate in the chloroplast. (S)-3-hydroxyisobutyryl-CoA hydrolase (EC 3.1.2.4), encoded by Potri.006G264200 or Potri.010G170200 or Potri.006G277300 or Potri.018G018800 or Potri.T131000 or Potri.018G004100 or Potri.T151600 or Potri.002G057700 or Potri.001G156900 or Potri.018G004200 or Potri.006G264250 or Potri.014G057400 or Potri.014G179000 or Potri.006G155700. Evidence and GPR from Uniprot or BRENDA
- NAD+ + (S)-3-Hydroxyisobutyrate -> NADH + H+, proton + (S)-Methylmalonate semialdehyde in the chloroplast. 3-hydroxy-2-methylpropanoate:NAD+ oxidoreductase (EC 1.1.1.31), encoded by LOC103651518. Imported from aragem model, gpr from Uniprot

Genes: LOC103651518, lcl_NC_050105.1_prot_NP_001130417.1_535, Naga_100220g12, Naga_100034g21, Naga_100466g3, Naga_100113g7, Naga_100196g7, Naga_100268g10, Naga_100001g38, Naga_100006g36, Naga_100006g32, Potri.006G264200, Potri.010G170200, Potri.006G277300, Potri.018G018800, Potri.T131000, Potri.018G004100, Potri.T151600, Potri.002G057700, Potri.001G156900, Potri.018G004200, Potri.006G264250, Potri.014G057400, Potri.014G179000, Potri.006G155700